# De Novo Triacylglycerol Biosynthesis TG(22:0/15:0/a-17:0) (SMP0109813, PW110856)

Organism: Bos taurus
Category: Metabolite Pathway / Metabolic
Propagated by homology from SMP0036087

## Description
A triglyceride (TG, triacylglycerol, TAG, or triacylglyceride) is an ester derived from glycerol and three fatty acids. Triglycerides are the main constituents of body fat in humans and other animals, as well as vegetable fat. They are also present in the blood to enable the bidirectional transference of adipose fat and blood glucose from the liver, and are a major component of human skin oils (Wikipedia). De novo biosynthesis of triglycerides is also known as the phosphatidic acid pathway, and it is mainly associated with the liver and adipose tissue. All membrane-localized enzymes are coloured dark green in the image. First, dihydroxyacetone phosphate (or glycerone phosphate) from glycolysis is used by the cytosolic enzyme glycerol-3-phosphate dehydrogenase [NAD(+)] to synthesize sn-glycerol 3-phosphate. Second, the mitochondrial outer membrane enzyme glycerol-3-phosphate acyltransferase esterifies an acyl-group to the sn-1 position of sn-glycerol 3-phosphate to form 1-acyl-sn-glycerol 3-phosphate (lysophosphatidic acid or LPA). The next three steps are localized to the endoplasmic reticulum membrane. The enzyme 1-acyl-sn-glycerol-3-phosphate acyltransferase converts LPA into phosphatidic acid (1,2-diacyl-sn-glycerol 3-phosphate) by esterifying an acyl-group to the sn-2 position of the glycerol backbone. Next, magnesium-dependent phosphatidate phosphatase catalyzes the conversion of phosphatidic acid into diacylglycerol. Last, the enzyme diacylglycerol O-acyltransferase synthesizes triacylglycerol from diacylglycerol and a fatty acyl-CoA.

## Steps
1. NADH + Dihydroxyacetone phosphate + Hydrogen Ion => NAD + Glycerol 3-phosphate; catalysed by Glycerol-3-phosphate dehydrogenase [NAD(+)], cytoplasmic (GPD1)
2. Docosanoyl-CoA + Glycerol 3-phosphate => Coenzyme A + LPA(22:0/0:0); catalysed by Dihydroxyacetone phosphate acyltransferase (GNPAT)
3. Transport: LPA(22:0/0:0) [Mitochondrial Outer Membrane] => LPA(22:0/0:0) [Endoplasmic Reticulum Membrane]
4. Pentadecanoyl-CoA + LPA(22:0/0:0) => Coenzyme A + PA(22:0/15:0); catalysed by 1-acyl-sn-glycerol-3-phosphate acyltransferase alpha (AGPAT1)
5. Water + PA(22:0/15:0) => DG(22:0/15:0/0:0) + Phosphate; catalysed by Lipin 1 (LPIN1)
6. DG(22:0/15:0/0:0) + Anteisoheptadecanoyl-CoA => Coenzyme A + TG(22:0/15:0/a-17:0); catalysed by Diacylglycerol O-acyltransferase 1 (DGAT1)

## Linked pathways
Glycolysis via Dihydroxyacetone phosphate

## Proteins
Glycerol-3-phosphate dehydrogenase [NAD(+)], cytoplasmic (GPD1, Q5EA88); Dihydroxyacetone phosphate acyltransferase (GNPAT, A4IF87); Lipin 1 (LPIN1, E1BPE8); Diacylglycerol O-acyltransferase 1 (DGAT1, Q8MK44); 1-acyl-sn-glycerol-3-phosphate acyltransferase alpha (AGPAT1, Q95JH2)

## Metabolites
Anteisoheptadecanoyl-CoA; Coenzyme A; DG(22:0/15:0/0:0); Dihydroxyacetone phosphate; Docosanoyl-CoA; Glycerol 3-phosphate; Hydrogen Ion; LPA(22:0/0:0); NAD; NADH; PA(22:0/15:0); Pentadecanoyl-CoA; Phosphate; TG(22:0/15:0/a-17:0); Water

## References
PMID 8944226, PMID 16305752, PMID 11860120, PMID 19393038, PMID 11827942, PMID 12077321